One subsystem of Path2Models BMID000000141546, a genome-scale metabolic model of Methanocaldococcus fervens (strain DSM 4213 / JCM 157852 / AG86): 4 reactions and 4 genes.
The model assigns no subsystems; reactions are grouped by the KEGG pathway of their KEGG reaction, so a group may be only a fragment of its pathway. Arrows are two-way because the pipeline did not curate directions.

reaction | equation | compartment | EC | gene rule | PMID
Acetyl-CoA:acetyl-CoA C-acetyltransferase | CoA + acetoacetyl-CoA(4-) ⇌ 2 acetyl-CoA(4-) | intracellular | 2.3.1.16, 2.3.1.9 | MEFER_RS07505 | -
acetaldehyde:NAD+ oxidoreductase (CoA-acetylating) | H(+) + NADH(2-) + acetyl-CoA(4-) ⇌ CoA + acetaldehyde + NAD(+) | intracellular | 1.2.1.10 | MetaCyc_GHUI_1359_MONOMER | -
4-Carboxymuconolactone carboxy-lyase | H(+) + 2-(carboxylatomethyl)-5-oxo-2,5-dihydro-2-furoate(2-) ⇌ CO(2) + 5-oxo-4,5-dihydro-2-furylacetate | intracellular | 4.1.1.44 | MetaCyc_GHUI_1089_MONOMER | -
R03966 | (3E)-2-oxohex-3-enedioate ⇌ (3E)-2-oxohex-3-enedioate | intracellular | 5.3.2.-, 5.3.2.6 | dmpI | -

Genes: MEFER_RS07505, dmpI, MetaCyc_GHUI_1359_MONOMER, MetaCyc_GHUI_1089_MONOMER

Subsystem: Benzoate degradation